Glutathione metabolism in Bacteroidales bacterium UBA5918
Subsystem of 1950664.0 (lanl/friendlyNets), a genome-scale metabolic model of Bacteroidales bacterium UBA5918. It holds 3 reactions and 5 genes.
The model file names no subsystems; reactions are grouped by the subsystem or pathway that their identifiers have in BiGG, VMH, KEGG or MetaCyc, so a group may be only a fragment of its pathway.

1. Glutathione:hydrogen-peroxide oxidoreductase, EC 1.11.1.9
   2 GSH + H2O2 => Oxidized glutathione + 2 H2O  (cytosol)
   Genes: MDA3823054.1

2. glutathione gamma-glutamylaminopeptidase, EC 2.3.2.2, 3.4.19.13
   H2O + GSH <=> L-Glutamate + Cys-Gly  (cytosol)
   Genes: MDA3821278.1

3. L-cysteinylglycine dipeptidase, EC 3.4.11.1, 3.4.11.2, 3.4.11.23
   H2O + Cys-Gly <=> Glycine + L-Cysteine  (cytosol)
   Genes: MDA3822632.1 or MDA3822198.1 or MDA3822198.1 or MDA3822746.1